AGORA2 Parabacteroides merdae CL03T12C32: Inositol phosphate metabolism
Organism: Parabacteroides merdae CL03T12C32
12 reactions and 16 genes.
Reactions are grouped by the subsystem they have in other AGORA2 strains.

1. 1-Phosphatidyl-1D-Myo-Inositol-3, 4-Bisphosphate 4-Phosphohydrolase, EC 3.1.3.66
   H2O + 1-phosphatidyl-1D-myo-inositol 3,4-bisphosphate(5-) => 1-phosphatidyl-1D-myo-inositol 3-phosphate(3-) + phosphate  (cytoplasm)
   Genes: HMPREF1060_RS02650

2. Inositol-1, 4, 5-Trisphosphate 3-Kinase
   ATP + 1D-myo-inositol 1,4,5-trisphosphate(6-) => ADP + H+ + 1D-myo-inositol 1,3,4,5-tetrakisphosphate(8-)  (cytoplasm)
   Genes: HMPREF1060_RS12020 or WP_005645952.1

3. Myo-inositol-1-phosphate isomerase, EC 5.5.1.4
   1D-myo-inositol 1-phosphate(2-) <=> D-Glucose 6-phosphate  (cytoplasm)
   Genes: HMPREF1060_RS15995

4. Myo-Inositol 1-Phosphatase, EC 3.1.3.25
   H2O + 1D-myo-inositol 1-phosphate(2-) => myo-inositol + phosphate  (cytoplasm)
   Genes: HMPREF1060_RS14605

5. inositol 2 dehydrogenase, EC 1.1.1.18
   myo-inositol + NAD+ => 2-Inosose + H+ + NADH  (cytoplasm)
   Genes: HMPREF1060_RS12480 or HMPREF1060_RS07880 or HMPREF1060_RS07420 or HMPREF1060_RS01880

6. 2-Inosose dehydratase, EC 4.2.1.44
   2-Inosose => D-2,3-Diketo 4-deoxy-epi-inositol + H2O  (cytoplasm)
   Genes: HMPREF1060_RS13660 or HMPREF1060_RS12365

7. D-2,3-Dikety 4-deoxy-epi-inisitol dehydratase, EC 3.7.1.22
   D-2,3-Diketo 4-deoxy-epi-inositol + H2O => 5-Deoxy glucuronic acid + H+  (cytoplasm)
   Genes: HMPREF1060_RS04945

8. Inositol-3, 4-Bisphosphate 4-Phosphatase, EC 3.1.3.66
   H2O + 1D-myo-Inositol 3,4-bisphosphate => 1D-myo-inositol 3-phosphate(2-) + phosphate  (cytoplasm)
   Genes: HMPREF1060_RS02650

9. Myo-Inositol 3-Phosphatase, EC 3.1.3.25
   H2O + 1D-myo-inositol 3-phosphate(2-) => myo-inositol + phosphate  (cytoplasm)
   Genes: HMPREF1060_RS14605

10. Myo-Inositol 4-Phosphatase, EC 3.1.3.25
   H2O + 1D-myo-inositol 4-phosphate(2-) => myo-inositol + phosphate  (cytoplasm)
   Genes: HMPREF1060_RS14605

11. myo-Inositol-hexakisphosphate 6-phosphohydrolase
   H2O + myo-inositol hexakisphosphate(12-) <=> myo-inositol 1,3,4,5,6-pentakisphosphate(10-) + phosphate  (cytoplasm)
   Genes: HMPREF1060_RS07750 or serB or HMPREF1060_RS03690

12. ATP:1-phosphatidyl-1D-myo-inositol-4-phosphate 5-phosphotransferase
   ATP + 1-phosphatidyl-1D-myo-inositol 4-phosphate(3-) <=> ADP + H+ + phosphatidylinositol 4,5-bisphosphate  (cytoplasm)
   Genes: DY317_RS08895

Genes: HMPREF1060_RS13660, HMPREF1060_RS12365, HMPREF1060_RS04945, HMPREF1060_RS02650, HMPREF1060_RS12480, HMPREF1060_RS07880, HMPREF1060_RS07420, HMPREF1060_RS01880, HMPREF1060_RS12020, WP_005645952.1, HMPREF1060_RS15995, HMPREF1060_RS14605, HMPREF1060_RS07750, serB, HMPREF1060_RS03690, DY317_RS08895